Miscellaneous in Homo sapiens
Subsystem of Generic genome-scale metabolic model of Homo sapiens (QuantitativeBiology/ai-hackathon-humangem), a genome-scale metabolic model of Homo sapiens. It holds 81 reactions and 104 genes.

reaction | equation | compartment | EC | gene rule | PMID
thioredoxin-disulfide reductase (NADPH) (ubiquinone) | H+ + NADPH + ubiquinone => NADP+ + ubiquinol | cytosol | 1.8.1.9 | CBR1 or NQO1 | 12435734, 7005231, 8577704, 8999974, 16569397
NAD(P)H quinone dehydrogenase (ubiquinone) | H+ + NADH + ubiquinone => NAD+ + ubiquinol | cytosol | 1.8.1.9 | NQO1 | 12435734, 8577704, 8999974, 9271353
stearoyl-CoA desaturase (ferrocytochrome B5) | 2 ferrocytochrome B5 + 2 H+ + O2 + palmitoyl-CoA => 2 ferricytochrome B5 + 2 H2O + palmitoleoyl-CoA | cytosol | 1.14.19.1 | SCD or SCD5 | 15907797, 17530838, 18286258
stearoyl-CoA desaturase (ferrocytochrome B5) | 2 ferrocytochrome B5 + 2 H+ + O2 + stearoyl-CoA => 2 ferricytochrome B5 + 2 H2O + oleoyl-CoA | cytosol | 1.14.19.1 | SCD or SCD5 | 15907797, 17530838, 18286258
alkaline phosphatase, biomineralization associated | 6-[(1S,2R)-1,2-dihydroxy-3-triphosphooxypropyl]-7,8-dihydropterin + 3 H2O <=> dihydroneopterin + 2 H+ + 3 Pi | extracellular | 3.1.3.1 | ALPL | 1730777
3, 4-Dihydroxymandelaldehyde:NAD+ Oxidoreductase Tyrosine Metabolism | 3,4-dihydroxymandelaldehyde + H2O + NAD+ <=> 3,4-dihydroxymandelate + 2 H+ + NADH | mitochondria | 1.2.1.5 | ALDH3B1 or ALDH3A1 or ALDH3B2 or ALDH1A3 | 10424772, 11958479, 3466164
3, 4-Dihydroxymandelaldehyde:NADP+ Oxidoreductase Tyrosine Metabolism | 3,4-dihydroxymandelaldehyde + H2O + NADP+ => 3,4-dihydroxymandelate + 2 H+ + NADPH | mitochondria | 1.2.1.5 | ALDH3B1 or ALDH3A1 or ALDH3B2 | 11790142, 12604221
3-Methoxy-4-Hydroxyphenylacetaldehyde:NAD+ Oxidoreductase Tyrosine Metabolism | 3-methoxy-4-hydroxyphenylacetaldehyde + H2O + NAD+ <=> 2 H+ + homovanillate + NADH | mitochondria | 1.2.1.5 | ALDH3B1 or ALDH3A1 or ALDH3B2 or ALDH1A3 | 17379813, 18621017
3-Methoxy-4-Hydroxyphenylacetaldehyde:NADP+ Oxidoreductase Tyrosine Metabolism | 3-methoxy-4-hydroxyphenylacetaldehyde + H2O + NADP+ => 2 H+ + homovanillate + NADPH | mitochondria | 1.2.1.5 | ALDH3B1 or ALDH3A1 or ALDH3B2 | 1898068
3-Methoxy-4-Hydroxyphenylglycolaldehyde:NAD+ Oxidoreductase Tyrosine Metabolism | 3-methoxy-4-hydroxyphenylglycolaldehyde + H2O + NAD+ <=> 2 H+ + NADH + vanillylmandelate | mitochondria | 1.2.1.5 | ALDH3B1 or ALDH3A1 or ALDH3B2 or ALDH1A3 | 17379813, 18621017
3-Methoxy-4-Hydroxyphenylglycolaldehyde:NADP+ Oxidoreductase Tyrosine Metabolism | 3-methoxy-4-hydroxyphenylglycolaldehyde + H2O + NADP+ => 2 H+ + NADPH + vanillylmandelate | mitochondria | 1.2.1.5 | ALDH3B1 or ALDH3A1 or ALDH3B2 | 17379813, 18621017
Uroporphyrinogen I Carboxy-Lyase | 4 H+ + uroporphyrinogen I <=> 4 CO2 + coproporphyrinogen I | extracellular | 4.1.1.37 | UROD | 17360334
Sterol O-Acyltransferase | (2E)-hexadecenoyl-CoA + cholesterol => cholesterol-ester-palmn + CoA | endoplasmic reticulum | 2.3.1.26 | SOAT1 or SOAT2 | 2760547, 7822296, 9242919
Glycerol-3-Phosphate 1-O-Acyltransferase | (2E)-hexadecenoyl-CoA + sn-glycerol-3-phosphate => 1-acylglycerol-3P-palmn + CoA | cytosol | 2.3.1.15 | GPAT3 or GPAT4 | 12573444, 17170135, 17389595
galactosidase beta (GM1) | GM1 + H2O => galactose + GM2 | extracellular | 3.2.1.23 | GLB1 | 12133002, 4475632, 5810070
2-Deoxyuridine 5-Diphosphate:Oxidized-Thioredoxin 2-Oxidoreductase | dADP + H2O + oxidized thioredoxin => ADP + thioredoxin | mitochondria | 1.17.4.1 | (RRM2B and TXN2 and RRM1 and RRM2) or (RRM2B and TXN and RRM1 and RRM2) | 5553404, 5671058
2-Deoxyuridine 5-Diphosphate:Oxidized-Thioredoxin 2-Oxidoreductase | dGDP + H2O + oxidized thioredoxin => GDP + thioredoxin | mitochondria | 1.17.4.1 | (RRM2B and TXN2 and RRM1 and RRM2) or (RRM2B and TXN and RRM1 and RRM2) | 5553404, 5671058
long-chain-acyl-CoA dehydrogenase | gamma-linolenoyl-CoA + 4 H+ + 2 malonyl-CoA + 2 NADPH + 2 O2 => 4 CO2 + 2 CoA + dihomo-gamma-linolenoyl-CoA + 2 H2O + 2 NADP+ | endoplasmic reticulum | 2.3.1.86 | - | -
Dihydrolipoyl Dehydrogenase | H+ + H2O2 + thiocyanate <=> H2O + hypothiocyanite | extracellular | 1.8.1.4 | LPO | 11013238, 9665099
Dihydrolipoyl Dehydrogenase | H+ + H2O2 + thiocyanate <=> H2O + hypothiocyanite | lysosome | 1.8.1.4 | MPO or PRDX6 | 11013238, 9665099
angiotensin I converting enzyme (beta-casomorphin) | beta-casomorphin + H2O <=> beta-casomorphin (1-6) + isoleucine | extracellular | 3.4.17.23 | ACE2 | 10969042, 11815627
angiotensin I converting enzyme (neocasomorphin) | H2O + neocasomorphin <=> isoleucine + neocasomorphin (1-5) | extracellular | 3.1.6.2 | ACE2 | 10969042, 11815627
angiotensin I converting enzyme (apelin-13) | apelin-13 + H2O <=> apelin-(1-12) + phenylalanine | extracellular | 3.4.17.23 | ACE2 | 10969042, 11384769, 11815627
Chymase | 2 H2O + kinetensin <=> kinetensin 1-7 + leucine + phenylalanine | extracellular | 3.4.21.39 | CMA1 | 1800960
Carboxypeptidase A | H2O + kinetensin <=> kinetensin 1-8 + leucine | extracellular | 3.4.17.1 | CPA1 or CPA2 or CPA5 or CPA6 | 1800960
Carboxypeptidase A | H2O + neuromedin N <=> leucine + neuromedin N(1-4) | extracellular | 3.4.17.1 | CPA1 or CPA2 or CPA5 or CPA6 | 1309362
Peroxidase | 3 H2O2 + 2 cyanosulfurous acid anion => 6 H+ + 2 H2O + 2 sulfite + 2 Cyanate | cytosol | 1.11.1.7 | TPO or PRDX6 | 11013238
Peroxidase | 3 H2O2 + 2 cyanosulfurous acid anion => 6 H+ + 2 H2O + 2 sulfite + 2 Cyanate | extracellular | 1.11.1.7 | LPO | 11013238
Peroxidase | 3 H2O2 + 2 cyanosulfurous acid anion => 6 H+ + 2 H2O + 2 sulfite + 2 Cyanate | lysosome | 1.11.1.7 | MPO or PRDX6 | 11013238
Peroxidase | 3 H2O2 + 2 cyanosulfurous acid anion => 6 H+ + 2 H2O + 2 sulfite + 2 Cyanate | nucleus | 1.11.1.7 | MPO | 11013238
Neurolysin | H2O + neurotensin <=> neurotensin 1-10 + neurotensin 11-13 | mitochondria | 3.4.24.16 | NLN | 11284698, 8869556, 9257187
Thimet Oligopeptidase | 2 H2O + Dynorphin B <=> dynorphin A-(1-5) + Dynorphin B (10-13) + Dynorphin B (6-9) | cytosol | 3.4.24.15 | - | 11284698, 8373360
2',3'-Cyclic-Nucleotide 3'-Phosphodiesterase | 2,3-cyclic-UMP + H2O <=> 3-UMP + H+ | extracellular | 3.1.4.37 | CNP | 12225906
Steroid 21-Monooxygenase | allopregnanolone + H+ + NADH + O2 => 21-hydroxyallopregnanolone + H2O + NAD+ | endoplasmic reticulum | 1.14.14.16 | CYP21A2 | 12376740
8-Dehydrocholesterol hydroxylation | H+ + NADH + O2 + 8-Dehydrocholesterol => H2O + NAD+ + 27Alpha-Hydroxy-8-Dehydrocholesterol | cytosol | - | - | 11254748, 12581873
cytochrome P450 (8-Dehydrocholesterol) | H+ + NADH + O2 + 8-Dehydrocholesterol => H2O + NAD+ + 27Alpha-Hydroxy-8-Dehydrocholesterol | mitochondria | 1.14.15.15 | CYP27A1 | 11254748, 12581873
Tripeptidyl-Peptidase I | H2O + neuromedin B <=> neuromedin B(1-3) + neuromedin B(4-10) | lysosome | 3.4.14.9 | TPP1 | 12038963
Glucuronosyltransferase | 3-carboxy-alpha-chromanol + UDP-glucuronate => alpha-CEHC-glucuronide + UDP | endoplasmic reticulum | 2.4.1.17 | UGT2B10 or UGT2B28 or UGT2B4 or UGT1A6 or UGT2B7 or UGT2B15 or UGT2B17 or UGT2B11 or UGT1A5 or UGT1A9 or UGT1A1 or UGT1A10 or UGT1A3 or UGT1A7 or UGT1A4 | 10191290
Glucuronosyltransferase | gamma-carboxyethyl-hydroxychroman + UDP-glucuronate => gamma-CEHC-glucuronide + UDP | endoplasmic reticulum | 2.4.1.17 | UGT2B10 or UGT2B28 or UGT2B4 or UGT1A6 or UGT2B7 or UGT2B15 or UGT2B17 or UGT2B11 or UGT1A5 or UGT1A9 or UGT1A1 or UGT1A10 or UGT1A3 or UGT1A7 or UGT1A4 | 10191290
glutathione transferase (5-Ht-Moduline) | H2O + 5-Ht-Moduline <=> L-Leucyl-L-Serine + L-Alanyl-L-Leucine | cytosol | 2.5.1.18 | - | 10440096
Peptidyl-Dipeptidase A | H2O + N-acetyl-seryl-aspartyl-lysyl-proline <=> lysyl-proline + N-acetyl-seryl-aspartate | extracellular | 3.4.15.1 | ACE2 or ACE | 11244003
Quinine 3-Monooxygenase | H+ + NADPH + O2 + Diazepam => formaldehyde + H2O + NADP+ + Nordazepam | cytosol | 1.14.14.55 | - | 9586962
Quinine 3-Monooxygenase | H+ + NADPH + O2 + Diazepam => formaldehyde + H2O + NADP+ + Nordazepam | endoplasmic reticulum | 1.14.14.55 | CYP3A4 | 9586962
Peroxidase | chloride + H+ + H2O2 <=> H2O + hypochlorite | extracellular | 1.11.1.7 | LPO | 10753880
Peroxidase | H+ + hypochlorite + nitrite <=> H2O + nitryl-chloride | extracellular | 1.11.1.7 | LPO | 9450756
Peroxidase | chloride + H+ + H2O2 <=> H2O + hypochlorite | lysosome | 1.11.1.7 | MPO or PRDX6 | 10753880
Peroxidase | H+ + hypochlorite + nitrite <=> H2O + nitryl-chloride | lysosome | 1.11.1.7 | MPO or PRDX6 | 9450756
Peroxidase | chloride + H+ + H2O2 <=> H2O + hypochlorite | nucleus | 1.11.1.7 | MPO | 10753880
Peroxidase | H+ + hypochlorite + nitrite <=> H2O + nitryl-chloride | nucleus | 1.11.1.7 | MPO | 9450756
Beta-Glucuronidase | gamma-CEHC-glucuronide + H2O <=> gamma-carboxyethyl-hydroxychroman + glucuronate + H+ | extracellular | 3.2.1.31 | KL | 10191290
Beta-Glucuronidase | alpha-CEHC-glucuronide + H2O <=> 3-carboxy-alpha-chromanol + glucuronate + H+ | extracellular | 3.2.1.31 | KL | 10191290, 10690708, 11087858, 11818531
Beta-Glucuronidase | gamma-CEHC-glucuronide + H2O <=> gamma-carboxyethyl-hydroxychroman + glucuronate + H+ | lysosome | 3.2.1.31 | GUSB | 10191290
Beta-Glucuronidase | alpha-CEHC-glucuronide + H2O <=> 3-carboxy-alpha-chromanol + glucuronate + H+ | lysosome | 3.2.1.31 | GUSB | 10191290, 10690708, 11087858, 11818531
Glucuronosyltransferase | UDP-glucuronate + 2-Hydroxyamino-3,8-Dimethylimidazo[4,5-F]Quinoxaline => H+ + UDP + 2-Hydroxyamino-Meiqx-N2-(Beta-1-Glucosiduronyl)-2-Hydroxyamino-3,8-Dimethylimidazo[4,5-F]Quinoxaline | cytosol | 2.4.1.17 | UGT1A1 | 10537291
Glucuronosyltransferase | UDP-glucuronate + 2-Hydroxyamino-3,8-Dimethylimidazo[4,5-F]Quinoxaline => H+ + UDP + 2-Hydroxyamino-Meiqx-N2-(Beta-1-Glucosiduronyl)-2-Hydroxyamino-3,8-Dimethylimidazo[4,5-F]Quinoxaline | endoplasmic reticulum | 2.4.1.17 | UGT2B10 or UGT2B28 or UGT2B4 or UGT1A6 or UGT2B7 or UGT2B15 or UGT2B17 or UGT2B11 or UGT1A5 or UGT1A9 or UGT1A1 or UGT1A10 or UGT1A3 or UGT1A7 or UGT1A4 | 10537291
DHA to 10-peroxy-docosahexaenoate conversion | 3 DHA + 5 H+ + 5 O2- => 3 10-peroxy-docosahexaenoate + 4 H2O | cytosol | - | - | 10694406
leukotriene-B4 20-monooxygenase (3-(methylthio)propionic acid) | 3-(methylthio)propionic acid <=> Acrylate + Methanethiol | cytosol | 1.14.14.94 | - | 479166
carbonate hydro-lyase (carbon-dioxide-forming) | CO2 + H2O <=> H+ + HCO3- | cytosol | 4.2.1.1 | CA2 or CA1 or CA3 or CA7 or CA13 | -
methanol:hydrogen-peroxide oxidoreductase | H2O2 + methanol => formaldehyde + 2 H2O | cytosol | 1.11.1.6, 1.11.1.7 | PRDX6 or EPX or CAT or PXDN or LPO | 12054464
methanol:NAD+ oxidoreductase | methanol + NAD+ => formaldehyde + H+ + NADH | cytosol | 1.1.1.244 | ADHFE1 or ADH6 or ADH1A or ADH7 or ADH1B or ADH5 or ADH4 or ADH1C | -
NH4+ to H+ conversion | NH4+ <=> H+ + NH3 | cytosol | - | - | -
NH4+ to H+ conversion | NH4+ <=> H+ + NH3 | extracellular | - | - | -
Triphosphate phosphohydrolase | H2O + triphosphate => H+ + Pi + PPi | cytosol | 3.6.1.25 | - | 11278456
carbonate hydro-lyase (carbon-dioxide-forming) | CO2 + H2O <=> H+ + HCO3- | extracellular | 4.2.1.1 | CA12 or CA2 or CA9 or CA14 or CA6 or CA4 | 10938543, 11493685, 12713833, 12747791, 14640555, 17259996, 17504134, 17826101, 7011879, 7672338
Ferredoxin:NADP+ oxidoreductase | H+ + NADP+ + 2 reduced ferredoxin <=> NADPH + 2 oxidized ferredoxin | mitochondria | 1.18.1.2 | FDXR | -
diphosphate phosphohydrolase | H2O + PPi => H+ + 2 Pi | nucleus | 3.6.1.1 | LHPP or PPA2 or PRUNE1 or PPA1 | -
Triphosphate phosphohydrolase | H2O + triphosphate => H+ + Pi + PPi | mitochondria | - | - | -
peroxidase (methanol) | H2O2 + methanol => formaldehyde + 2 H2O | lysosome | 1.11.1.7, 1.11.1.8, 1.11.2.2 | MPO or PRDX6 or EPX or LPO | -
oxidized dithiothreitol to dithiothreitol conversion | oxidized dithiothreitol + 3-hydroxy-2-methyl-3-phytyl-2,3-dihydronaphthoquinone => dithiothreitol + 2,3-epoxy-2,3-dihydro-2-methyl-3-phytyl-1,4-naphthoquinone | cytosol | - | - | -
P-Cresol Sulfate Formation from P-Cresol | PAPS + P-Cresol => PAP + P-Cresol Sulfate | cytosol | 2.8.2.1 | SULT1A1 | 19667173, 22306194
Indoxyl Formation from Indole | H2O + NADP+ + Indole => 2 H+ + NADPH + Indoxyl | cytosol | 1.14.14.1 | CYP2E1 | 11808865, 12064372, 21343587
Indoxyl Sulfate Formation from Indoxyl | PAPS + Indoxyl => PAP + Indoxyl Sulfate | cytosol | 2.8.2.1 | SULT1A1 | 11808865, 12064372, 21343587
Band Membrane Protein-Methyltransferase | SAM + Band Membrane Protein (Universal, Erythrocyte --> 2.1,3,4.1) <=> H+ + SAH + Band Membrane Protein (Methylated, Universal, Erythrocyte -> 2.1,3,4.1) | cytosol | - | - | 21749716
Oxaloacetate Decarboxylase | H+ + OAA => CO2 + pyruvate | cytosol | 4.1.1.112 | FAHD1 | 25575590
Transport of De-Fuc Form of Pa6, Lysosomal | de-Fuc form of PA6 (wo peptide linkage) [cytosol] <=> de-Fuc form of PA6 (wo peptide linkage) [lysosome] | several | - | - | -
MAR20110 | H+ + OAA => CO2 + pyruvate | mitochondria | 4.1.1.112 | FAHD1 | 25575590
MAR20111 | acetyl-CoA + glyoxalate + H2O => CoA + H+ + malate | mitochondria | 2.3.3.9 | CLYBL | 24334609
MAR20014 | FADH2 + O2 => FAD + H2O2 | peroxisome | - | ACOX1 or ACOX2 or ACOX3 or DAO or DDO or NOS2 or PAOX or PIPOX or XDH | 30378035
MAR20167 | ubiquinone [mitochondria] + FMNH2 [cytosol] <=> FMN [cytosol] + ubiquinol [mitochondria] | several | 1.3.5.2 | DHODH | 34428349
Reduction of alpha-tocopheryl quinone by Complex III | alpha-tocopheryl quinone [cytosol] + 2 ferricytochrome C [mitochondria] + 2 H+ [mitochondria] + 2 ubiquinol [mitochondria] => alpha-tocopheryl hydroquinone [cytosol] + 2 ferrocytochrome C [mitochondria] + 4 H+ [inner mitochondria] + 2 ubiquinone [mitochondria] | several | 7.1.1.8 | UQCRC1 and UQCR11 and UQCRC2 and UQCRB and UQCRQ and UQCRFS1 and UQCRH and CYC1 and UQCR10 and MT-CYB | 16569397
Reduction of alpha-tocopheryl quinone by NADH in cytosol | alpha-tocopheryl quinone + H+ + NADH => alpha-tocopheryl hydroquinone + NAD+ | cytosol | 1.6.5.2 | NQO1 | 9271353

Genes: CBR1, NQO1, SCD, SCD5, ALPL, ALDH3B1, ALDH3A1, ALDH3B2, ALDH1A3, UROD, SOAT1, SOAT2, GPAT3, GPAT4, GLB1, RRM2B, TXN2, RRM1, RRM2, TXN, LPO, MPO, PRDX6, ACE2, TPO, NLN, CNP, CYP21A2, CYP27A1, CMA1, CPA1, CPA2, CPA5, CPA6, TPP1, UGT2B10, UGT2B28, UGT2B4, UGT1A6, UGT2B7, UGT2B15, UGT2B17, UGT2B11, UGT1A5, UGT1A9, UGT1A1, UGT1A10, UGT1A3, UGT1A7, UGT1A4, ACE, CYP3A4, KL, GUSB, CA2, CA1, CA3, CA7, CA13, EPX, CAT, PXDN, ADHFE1, ADH6, ADH1A, ADH7, ADH1B, ADH5, ADH4, ADH1C, CA12, CA9, CA14, CA6, CA4, FDXR, LHPP, PPA2, PRUNE1, PPA1, SULT1A1, CYP2E1, FAHD1, CLYBL, ACOX1, ACOX2, ACOX3, DAO, DDO, NOS2, PAOX, PIPOX, XDH, DHODH, UQCRC1, UQCR11, UQCRC2, UQCRB, UQCRQ, UQCRFS1, UQCRH, CYC1, UQCR10, MT-CYB